Starch and sucrose metabolism in Enterococcus faecalis T17
Subsystem of AGORA2 Enterococcus faecalis T17, a genome-scale metabolic model of Enterococcus faecalis T17, version 2.01. It holds 10 reactions and 10 genes.

reaction | equation | compartment | EC | gene rule | PMID
1,4-beta-D-Glucan glucohydrolase | cellobiose + H2O -> 2 D-glucose | cytosol | 3.2.1.21 | WMQ_RS08540 or WMQ_RS11180 or WMQ_RS09670 or WMQ_RS09695 | -
beta-glucosidase (methyl-alpha-D-glucoside) | H2O + alpha-Methyl-D-glucoside <-> D-glucose + methanol | cytosol | 3.2.1.21 | WMQ_RS08540 or WMQ_RS09670 or WMQ_RS11180 or WMQ_RS09695 | -
beta-glucosidase | H2O + beta-Methylglucoside <-> D-glucose + methanol | cytosol | 3.2.1.21 | WMQ_RS08540 or WMQ_RS09670 or WMQ_RS11180 or WMQ_RS09695 | -
Maltose phosphorylase | Maltose + phosphate <-> beta D-Glucose 1-phosphate + D-glucose | cytosol | 2.4.1.8 | WMQ_RS07915 and unknown gene | -
alpha,alpha-Trehalose:orthophosphate beta-D-glucosyltransferase | phosphate + Trehalose <-> beta D-Glucose 1-phosphate + D-glucose | cytosol | 2.4.1.64 | WMQ_RS07915 and unknown gene | -
beta-fructofuranosidase | H2O + Sucrose 6-phosphate -> D-Fructose + D-Glucose 6-phosphate | cytosol | 3.2.1.26 | - | -
trehalose 6-phosphate:phosphate b-D-glucosyltransferase | phosphate + alpha,alpha-Trehalose 6-phosphate <-> D-Glucose 1-phosphate + D-Glucose 6-phosphate | cytosol | 2.4.1.216 | WMQ_RS17290 | -
Alpha-Glucosidase | H2O + Maltose -> 2 D-glucose | cytosol | 3.2.1.20 | WMQ_RS10270 | -
maltose-6-phosphate hydrolase | H2O + Maltose 6-phosphate -> D-Glucose 6-phosphate + D-glucose | cytosol | 3.2.1.122 | - | -
maltose O-acetyltransferase | Acetyl-CoA + Maltose <-> Acetyl-maltose + CoA | cytosol | 2.3.1.79 | WMQ_RS16370 or WMQ_RS04760 or WMQ_RS08855 | -

Genes: WMQ_RS08540, WMQ_RS11180, WMQ_RS09670, WMQ_RS09695, WMQ_RS10270, WMQ_RS16370, WMQ_RS04760, WMQ_RS08855, WMQ_RS07915, WMQ_RS17290